citrate lyase activation in an organism or community that the file does not name
Subsystem of C_symbiosum (DriesClose/Validation-PaRMMoSaHN), a genome-scale metabolic model of an organism or community that the file does not name. It holds 3 reactions and 13 genes.

- ATP + Acetate + Citrate (pro-3S)-lyase (thiol form) -> PPi + H+ + AMP + Citrate (pro-3S)-lyase (acetyl form) in the cytosol. Acetate:citrate-(pro-3S)-lyase(thiol-form) ligase (AMP-forming) (EC 6.2.1.22), encoded by NOEMGP_01905. KEGG R04449; MetaNetX MNXR108893.
- ATP + Dephospho-CoA <-> Adenine + 2'-(5''-triphosphoribosyl)-3'-dephospho-CoA in the cytosol. ATP:3'-dephospho-CoA 5-triphosphoribosyltransferase (EC 2.4.2.52, 2.7.8.25), encoded by NOEMGP_02015. KEGG R09675; MetaNetX MNXR104920.
- H+ + O2 + NADH + phenazine-1-carboxylic acid <-> H2O + CO2 + NAD + 1-hydroxyphenazine in the cytosol. 1-hydroxyphenazine synthase (EC 2.8.3.10), encoded by ((NOEMGP_00455 or NOEMGP_02030 or NOEMGP_11000) and (NOEMGP_00485 or NOEMGP_02035 or NOEMGP_10995)) or NOEMGP_08315 or NOEMGP_09935 or NOEMGP_10630 or NOEMGP_10690 or NOEMGP_13935. KEGG R11578; MetaNetX MNXR114870.

Genes: NOEMGP_01905, NOEMGP_02015, NOEMGP_00455, NOEMGP_02030, NOEMGP_11000, NOEMGP_00485, NOEMGP_02035, NOEMGP_10995, NOEMGP_08315, NOEMGP_09935, NOEMGP_10630, NOEMGP_10690, NOEMGP_13935